Path2Models BMID000000141238: genome-scale metabolic model of Bacillus cereus subsp. cytotoxis (strain NVH 391-98)
Generated automatically from KEGG and MetaCyc with the SuBliMinaL Toolbox for the Path2Models project (PMID 24180668). The file also holds 1753 placeholder transport steps without genes, one for each metabolite, which are not listed.

The model has 1878 reactions, 3443 metabolites and 1463 genes. Metabolites by compartment: intracellular 1705, extracellular 1705, biomass 33.
The model assigns no subsystems; reactions are grouped by the KEGG pathway of their KEGG reaction, so a group may be only a fragment of its pathway. Arrows are two-way because the pipeline did not curate directions.

Subsystems (reactions, genes):
- Reactions with no subsystem: 694, 498
- Purine metabolism: 97, 112
- Pyrimidine metabolism: 77, 83
- Arginine and proline metabolism: 51, 74
- Cysteine and methionine metabolism: 50, 75
- Glycolysis / Gluconeogenesis: 47, 72
- Fatty acid biosynthesis: 44, 23
- Pyruvate metabolism: 42, 70
- Amino sugar and nucleotide sugar metabolism: 36, 51
- Glycine, serine and threonine metabolism: 32, 56
- Alanine, aspartate and glutamate metabolism: 32, 57
- Pentose phosphate pathway: 29, 38
- Carbon fixation pathways in prokaryotes: 29, 61
- Butanoate metabolism: 29, 40
- Glycerophospholipid metabolism: 29, 32
- Folate biosynthesis: 29, 27
- Glyoxylate and dicarboxylate metabolism: 28, 36
- One carbon pool by folate: 28, 24
- Nicotinate and nicotinamide metabolism: 28, 25
- Citrate cycle (TCA cycle): 26, 37
- Methane metabolism: 25, 44
- Aminoacyl-tRNA biosynthesis: 25, 53
- Valine, leucine and isoleucine degradation: 24, 25
- Propanoate metabolism: 24, 37
- Fatty acid degradation: 24, 27
- Valine, leucine and isoleucine biosynthesis: 24, 21
- Carbon fixation in photosynthetic organisms: 23, 34
- Tyrosine metabolism: 23, 24
- Starch and sucrose metabolism: 22, 26
- Nitrogen metabolism: 22, 33
- Phenylalanine, tyrosine and tryptophan biosynthesis: 21, 24
- Porphyrin and chlorophyll metabolism: 21, 35
- Pantothenate and CoA biosynthesis: 20, 40
- Tryptophan metabolism: 19, 19
- Fatty acid elongation: 19, 10
- Fructose and mannose metabolism: 18, 19
- Terpenoid backbone biosynthesis: 18, 27
- Lysine biosynthesis: 18, 30
- Histidine metabolism: 18, 30
- Biotin metabolism: 18, 18
- Phenylalanine metabolism: 17, 23
- Vitamin B6 metabolism: 16, 9
- Ubiquinone and other terpenoid-quinone biosynthesis: 15, 20
- Glycerolipid metabolism: 15, 23
- Peptidoglycan biosynthesis: 15, 24
- Thiamine metabolism: 15, 18
- Galactose metabolism: 13, 12
- Glutathione metabolism: 13, 13
- Inositol phosphate metabolism: 12, 11
- Lysine degradation: 12, 18
- Aminobenzoate degradation: 12, 11
- Sulfur metabolism: 12, 17
- Selenocompound metabolism: 12, 17
- Benzoate degradation: 11, 19
- Riboflavin metabolism: 11, 12
- beta-Alanine metabolism: 10, 13
- alpha-Linolenic acid metabolism: 9, 6
- Biosynthesis of unsaturated fatty acids: 8, 12
- Streptomycin biosynthesis: 8, 12
- D-Glutamine and D-glutamate metabolism: 7, 20
- Ascorbate and aldarate metabolism: 6, 9
- Taurine and hypotaurine metabolism: 6, 13
- Steroid degradation: 6, 0
- C5-Branched dibasic acid metabolism: 5, 10
- Chloroalkane and chloroalkene degradation: 5, 3
- Pentose and glucuronate interconversions: 4, 10
- Glucosinolate biosynthesis: 4, 4
- Geraniol degradation: 4, 4
- Bisphenol degradation: 4, 2
- D-Alanine metabolism: 4, 16
- Polyketide sugar unit biosynthesis: 4, 8
- Lipoic acid metabolism: 4, 4
- Limonene and pinene degradation: 4, 5
- Sesquiterpenoid and triterpenoid biosynthesis: 4, 2
- Xylene degradation: 4, 5
- Synthesis and degradation of ketone bodies: 3, 5
- Biosynthesis of siderophore group nonribosomal peptides: 3, 8
- Cyanoamino acid metabolism: 3, 11
- Tropane, piperidine and pyridine alkaloid biosynthesis: 3, 5
- Phosphonate and phosphinate metabolism: 3, 5
- D-Arginine and D-ornithine metabolism: 3, 2
- Arachidonic acid metabolism: 3, 2
- Sphingolipid metabolism: 3, 2
- Retinol metabolism: 3, 3
- Styrene degradation: 2, 3
- Isoquinoline alkaloid biosynthesis: 2, 2
- Dioxin degradation: 2, 5
- Butirosin and neomycin biosynthesis: 2, 2
- Naphthalene degradation: 2, 1
- Ether lipid metabolism: 2, 1
- Isoflavonoid biosynthesis: 2, 1
- Polycyclic aromatic hydrocarbon degradation: 2, 2
- Novobiocin biosynthesis: 1, 2
- Caprolactam degradation: 1, 3
- Biosynthesis of vancomycin group antibiotics: 1, 2
- Tetracycline biosynthesis: 1, 6
- Aflatoxin biosynthesis: 1, 6
- Ethylbenzene degradation: 1, 2
- Zeatin biosynthesis: 1, 1
- Stilbenoid, diarylheptanoid and gingerol biosynthesis: 1, 2
- Biosynthesis of ansamycins: 1, 1
- Steroid biosynthesis: 1, 1
- Atrazine degradation: 1, 1
- Linoleic acid metabolism: 1, 2
- Toluene degradation: 1, 3
- Insect hormone biosynthesis: 1, 0

Biomass reaction BIOMASS_REACTION: glycine + L-tyrosine zwitterion + L-aspartate(1-) + L-lysinium(1+) + L-threonine zwitterion + L-isoleucine zwitterion + L-leucine zwitterion + L-valine zwitterion + L-argininium(1+) + L-asparagine zwitterion + glutamate(1-) + L-glutamine zwitterion + L-proline + L-histidine zwitterion + L-alanine zwitterion + L-serine + L-cysteine zwitterion + L-methionine zwitterion + L-phenylalanine + L-tryptophan zwitterion + AMP + GMP(3-) + CMP + UMP(2-) + dAMP + dGMP(2-) + dCMP(2-) + dTMP + glycogen + ATP => ADP + phosphate + biomass